SRR9220228.asm1 (Gibbons-Lab/2021_microbiome_course_data): Anaplerotic Reactions
Organism: an organism or community that the file does not name
8 reactions and 11 genes.
The model file names no subsystems; reactions are grouped by the subsystem or pathway that their identifiers have in BiGG, VMH, KEGG or MetaCyc, so a group may be only a fragment of its pathway.

1. Isocitrate lyase (ICL), EC 4.1.3.1
   Isocitrate -> Glyoxylate + Succinate  (cytosol)
   Genes: k141_496_320

2. Malate synthase (MALS), EC 2.3.3.9
   Acetyl-CoA + Glyoxylate + H2O -> CoA + H+ + L-Malate  (cytosol)
   Genes: k141_485_89 or k141_496_321

3. Malic enzyme (NAD) (ME1), EC 1.1.1.38, 1.1.1.39
   L-Malate + NAD+ -> CO2 + NADH + Pyruvate  (cytosol)
   Genes: k141_229_131 or k141_53_15

4. Malic enzyme (NADP) (ME2), EC 1.1.1.40
   L-Malate + NADP+ -> CO2 + NADPH + Pyruvate  (cytosol)
   Genes: k141_229_131 or k141_53_15

5. Inorganic diphosphatase (PPA), EC 3.6.1.1
   H2O + Diphosphate -> H+ + 2 Phosphate  (cytosol)
   Genes: k141_229_87 or k141_299_41 or k141_299_80 or k141_496_57

6. Inorganic triphosphatase (PPA2), EC 3.6.1.25
   H2O + Inorganic triphosphate -> H+ + Phosphate + Diphosphate  (cytosol)
   Genes: k141_229_87 or k141_299_80

7. Phosphoenolpyruvate carboxylase (PPC), EC 4.1.1.31
   CO2 + H2O + Phosphoenolpyruvate -> H+ + Oxaloacetate + Phosphate  (cytosol)
   Genes: k141_38_14

8. Phosphoenolpyruvate carboxykinase (PPCK), EC 4.1.1.49
   ATP + Oxaloacetate -> ADP + CO2 + Phosphoenolpyruvate  (cytosol)
   Genes: k141_116_120

Genes: k141_496_320, k141_485_89, k141_496_321, k141_229_131, k141_53_15, k141_229_87, k141_299_41, k141_299_80, k141_496_57, k141_38_14, k141_116_120